NT5044 (franciscozorrilla/melanie_screen_GEMs): Oxidative Phosphorylation
Organism: an organism or community that the file does not name
13 reactions and 13 genes.
The model file names no subsystems; reactions are grouped by the subsystem or pathway that their identifiers have in BiGG, VMH, KEGG or MetaCyc, so a group may be only a fragment of its pathway.

reaction | equation | compartment | EC | gene rule | PMID
ATP synthase (four protons for one ATP) (periplasm) | ADP [cytosol] + Phosphate [cytosol] + 4 H+ [periplasm] → ATP [cytosol] + 3 H+ [cytosol] + H2O [cytosol] | several | 3.6.3.14 | NC_017867_1_1380 or (NC_017867_1_1380 and NC_017867_1_1387) | -
Calcium transport via ABC system | ATP [cytosol] + H2O [cytosol] + Calcium [extracellular space] → ADP [cytosol] + Calcium [cytosol] + H+ [cytosol] + Phosphate [cytosol] | several | 3.6.3.8 | NC_017867_1_1091 or NC_017867_1_1545 | -
NADH dehydrogenase (ubiquinone-8 ) | H+ + NADH + Ubiquinone-8 → NAD+ + Ubiquinol-8 | cytosol | - | NC_017867_1_241 | -
NAD transhydrogenase | NAD+ + NADPH → NADH + NADP+ | cytosol | 1.6.1.3 | NC_017867_1_860 or (NC_017867_1_860 and NC_017867_1_861 and NC_017867_1_862) | -
QRr | H+ + NADPH + Ubiquinone → NADP+ + Ubiquinol | cytosol | - | NC_017867_1_429 | -
NAD(P) transhydrogenase (periplasm) | NADH [cytosol] + NADP+ [cytosol] + 2 H+ [periplasm] → 2 H+ [cytosol] + NAD+ [cytosol] + NADPH [cytosol] | several | 1.6.1.1 | NC_017867_1_860 | -
Thioredoxin reductase (NADPH) | H+ + NADPH + Oxidized thioredoxin → NADP+ + Reduced thioredoxin | cytosol | 1.8.1.9 | NC_017867_1_1322 or NC_017867_1_1560 or NC_017867_1_826 or (NC_017867_1_1322 and NC_017867_1_1560) | -
Cytochrome oxidase bd (menaquinol-8: 2 protons) (periplasm) | 2 H+ [cytosol] + Menaquinol 8 [cytosol] + 0.5 O2 [cytosol] → H2O [cytosol] + Menaquinone 8 [cytosol] + 2 H+ [periplasm] | several | - | NC_017867_1_1358 | -
NADH dehydrogenase (menaquinone-8 & 0 protons) | H+ + Menaquinone 8 + NADH → Menaquinol 8 + NAD+ | cytosol | - | NC_017867_1_241 | -
NADH dehydrogenase (menaquinone-8 & 2 protons) | 3 H+ [cytosol] + Menaquinone 8 [cytosol] + NADH [cytosol] → Menaquinol 8 [cytosol] + NAD+ [cytosol] + 2 H+ [extracellular space] | several | 1.6.5.3 | NC_017867_1_241 | -
NADH dehydrogenase (demethylmenaquinone-8 & 2.8 protons) | 2-Demethylmenaquinone 8 [cytosol] + 3.8 H+ [cytosol] + NADH [cytosol] → 2-Demethylmenaquinol 8 [cytosol] + NAD+ [cytosol] + 2.8 H+ [extracellular space] | several | 1.6.5.3 | NC_017867_1_241 | -
Tetrathionate Dehydrogenase Demethylmenaquinol 8 periplasm | 2-Demethylmenaquinol 8 [cytosol] + Tetrathionate [periplasm] → 2-Demethylmenaquinone 8 [cytosol] + 2 H+ [periplasm] + 2 Thiosulfate [periplasm] | several | - | - | -
NADH dehydrogenase (demethylmenaquinone-8 & 0 protons) | 2-Demethylmenaquinone 8 + H+ + NADH → 2-Demethylmenaquinol 8 + NAD+ | cytosol | - | NC_017867_1_241 | -